One subsystem of Andres (Talon-Jost/SynCom), a genome-scale metabolic model of an organism or community that the file does not name: 4 reactions and 4 genes.

1. chorismate pyruvate-lyase (amino-accepting; anthranilate-forming), EC 4.1.3.27
   NH3 + Chorismate → H2O + H+ + Pyruvate + Anthranilate  (cytosol)
   Genes: (gnl_DSMZ_unitig_0_quiver_consensus_2021548_2020232 or gnl_DSMZ_unitig_0_quiver_consensus_6370537_6369080) and gnl_DSMZ_unitig_0_quiver_consensus_6369051_6368458

2. Anthranilate:CoA ligase (AMP-forming), EC 6.2.1.32
   ATP + CoA + Anthranilate → PPi + AMP + Anthranilyl-CoA  (cytosol)
   Genes: gnl_DSMZ_unitig_0_quiver_consensus_3622941_3621409

3. Chorismate pyruvate-lyase (amino-accepting), EC 4.1.3.27
   L-Glutamine + Chorismate → H+ + Pyruvate + L-Glutamate + Anthranilate  (cytosol)
   Genes: (gnl_DSMZ_unitig_0_quiver_consensus_2021548_2020232 or gnl_DSMZ_unitig_0_quiver_consensus_6370537_6369080) and gnl_DSMZ_unitig_0_quiver_consensus_6369051_6368458

4. N-Methylanthranilate:CoA ligase (AMP-forming), EC 6.2.1.32
   ATP + CoA + N-Methylanthranilate → PPi + AMP + N-Methylanthraniloyl-CoA  (cytosol)
   Genes: gnl_DSMZ_unitig_0_quiver_consensus_3622941_3621409

Genes: gnl_DSMZ_unitig_0_quiver_consensus_3622941_3621409, gnl_DSMZ_unitig_0_quiver_consensus_2021548_2020232, gnl_DSMZ_unitig_0_quiver_consensus_6370537_6369080, gnl_DSMZ_unitig_0_quiver_consensus_6369051_6368458

Subsystem: 4-hydroxy-2(1H)-quinolone biosynthesis